One subsystem of Generated by homology with MetaCyc database (JunGeng/Microbiota-D3), a genome-scale metabolic model of Blautia hansenii DSM 20583: 3 reactions and 4 genes.

1. aspartate kinase;aspartokinase, EC 2.7.2.4
   ATP + L-aspartate => ADP + L-aspartyl-4-phosphate  (system)
   Genes: CGC63_RS08975 [WP_003020921.1] or CGC63_RS08415 [WP_003021173.1]

2. aspartate semialdehyde dehydrogenase;aspartate-beta-semialdehyde dehydrogenase;aspartate-semialdehyde dehydrogenase, EC 1.2.1.11
   L-aspartate 4-semialdehyde + NADP+ + phosphate <=> L-aspartyl-4-phosphate + NADPH + H+  (system)
   Genes: asd [WP_003021048.1]

3. 2-amino-3,7-dideoxy-D-threo-hept-6-ulosonate synthase, EC 2.2.1.10
   6-deoxy-5-ketofructose 1-phosphate + L-aspartate 4-semialdehyde => 2-amino-3,7-dideoxy-D-threo-hept-6-ulosonate + hydroxypyruvaldehyde phosphate  (system)
   Genes: CGC63_RS10875 [WP_003019830.1]

Subsystem: 3-dehydroquinate biosynthesis II (archaea)